Pathway: Metabolic pathways - Candidatus Comchoanobacter bicostacola
KEGG pathway gbac01100
Organism: Candidatus Comchoanobacter bicostacola (Prokaryotes > Bacteria > other Gammaproteobacteria > Comchoanobacter)
Derived from the reference map by orthology, which does not show that the pathway is active here.
Class: Pathway map

## Deoxyribonucleotide biosynthesis, ADP/GDP/CDP/UDP => dATP/dGTP/dCTP/dUTP (module M00053, complete in this genome)
1. ADP <=> dADP. dADP + Thioredoxin disulfide + H2O <=> Thioredoxin + ADP (R02017, EC 1.17.4.1). Catalysed by ribonucleoside-diphosphate reductase alpha chain: MMH89_02365; ribonucleoside-diphosphate reductase beta chain: MMH89_02370.
2. dADP <=> dATP. ATP + dADP <=> ADP + dATP (R01137, EC 2.7.4.6). Catalysed by nucleoside-diphosphate kinase: ndk (MMH89_02735).
3. New starting compound: GDP <=> dGDP. dGDP + Thioredoxin disulfide + H2O <=> GDP + Thioredoxin (R02019, EC 1.17.4.1). Catalysed by ribonucleoside-diphosphate reductase alpha chain: MMH89_02365; ribonucleoside-diphosphate reductase beta chain: MMH89_02370.
4. dGDP <=> dGTP. ATP + dGDP <=> ADP + dGTP (R01857, EC 2.7.4.6). Catalysed by nucleoside-diphosphate kinase: ndk.
5. New starting compound: CDP <=> dCDP. dCDP + Thioredoxin disulfide + H2O <=> Thioredoxin + CDP (R02024, EC 1.17.4.1). Catalysed by ribonucleoside-diphosphate reductase alpha chain: MMH89_02365; ribonucleoside-diphosphate reductase beta chain: MMH89_02370.
6. dCDP <=> dCTP. ATP + dCDP <=> ADP + dCTP (R02326, EC 2.7.4.6). Catalysed by nucleoside-diphosphate kinase: ndk.
7. New starting compound: UDP <=> dUDP. dUDP + Thioredoxin disulfide + H2O <=> Thioredoxin + UDP (R02018, EC 1.17.4.1). Catalysed by ribonucleoside-diphosphate reductase alpha chain: MMH89_02365; ribonucleoside-diphosphate reductase beta chain: MMH89_02370.
8. dUDP <=> dUTP. ATP + dUDP <=> ADP + dUTP (R02331, EC 2.7.4.6). Catalysed by nucleoside-diphosphate kinase: ndk.

## Citrate cycle, first carbon oxidation, oxaloacetate => 2-oxoglutarate (module M00010, complete in this genome)
1. Oxaloacetate + Acetyl-CoA <=> Citrate. Citrate + CoA <=> Acetyl-CoA + H2O + Oxaloacetate (R00351, EC 2.3.3.1). Catalysed by citrate synthase: gltA (MMH89_02025).
2. Citrate <=> Isocitrate. Citrate <=> cis-Aconitate + H2O (R01325, EC 4.2.1.3). Catalysed by aconitate hydratase A / 2-methylisocitrate dehydratase: acnA (MMH89_04260). Then: Isocitrate <=> cis-Aconitate + H2O (R01900, EC 4.2.1.3). Catalysed by aconitate hydratase A / 2-methylisocitrate dehydratase: acnA. Alternatively: Citrate <=> Isocitrate (R01324, EC 4.2.1.3). Catalysed by aconitate hydratase A / 2-methylisocitrate dehydratase: acnA.
3. Isocitrate <=> 2-Oxoglutarate. Isocitrate + NADP+ <=> Oxalosuccinate + NADPH + H+ (R01899, EC 1.1.1.42). Catalysed by isocitrate dehydrogenase: icd (MMH89_02860). Then: Oxalosuccinate <=> 2-Oxoglutarate + CO2 (R00268, EC 1.1.1.42). Catalysed by isocitrate dehydrogenase: icd. Alternatively: Isocitrate + NADP+ <=> 2-Oxoglutarate + CO2 + NADPH + H+ (R00267, EC 1.1.1.42). Catalysed by isocitrate dehydrogenase: icd.

## Pyrimidine deoxyribonucleotide biosynthesis, UDP => dTTP (module M00938, complete in this genome)
1. UDP <=> dUDP. Reaction R02018 (MMH89_02365, MMH89_02370), as in step 7 of module M00053.
2. dUDP <=> dUTP. Reaction R02331 (ndk), as in step 8 of module M00053.
3. dUTP <=> dUMP. dUTP + H2O <=> dUMP + Diphosphate (R02100, EC 3.6.1.23). Catalysed by dUTP diphosphatase: dut (MMH89_04845).
4. dUMP <=> dTMP. dUMP + 5,10-Methylenetetrahydrofolate <=> Dihydrofolate + dTMP (R02101, EC 2.1.1.45). Catalysed by thymidylate synthase: MMH89_01730.
5. dTMP <=> dTDP. ATP + dTMP <=> ADP + dTDP (R02094, EC 2.7.4.9). Catalysed by dTMP kinase: tmk (MMH89_02780).
6. dTDP <=> dTTP. ATP + dTDP <=> ADP + dTTP (R02093, EC 2.7.4.6). Catalysed by nucleoside-diphosphate kinase: ndk.

## Lipoic acid biosynthesis, plants and bacteria, octanoyl-ACP => dihydrolipoyl-E2/H (module M00881, complete in this genome)
1. Octanoyl-[acp] <=> [Lipoyl-carrier protein E2]-N6-octanoyl-L-lysine. Octanoyl-[acp] + Lipoyl-carrier protein E2 <=> [Lipoyl-carrier protein E2]-N6-octanoyl-L-lysine + Acyl-carrier protein (R12427, EC 2.3.1.181). Catalysed by lipoyl(octanoyl) transferase: lipB (MMH89_01405).
2. [Lipoyl-carrier protein E2]-N6-octanoyl-L-lysine <=> Enzyme N6-(dihydrolipoyl)lysine. [Lipoyl-carrier protein E2]-N6-octanoyl-L-lysine + [Fe-S] cluster scaffold protein carrying a [4Fe-4S]2+ cluster + 2 S-Adenosyl-L-methionine + 2 Reduced [2Fe-2S] ferredoxin + 8 H+ <=> Enzyme N6-(dihydrolipoyl)lysine + [Fe-S] cluster scaffold protein + 2 Hydrogen sulfide + 4 Fe2+ + 2 L-Methionine + 2 5'-Deoxyadenosine + 2 Oxidized [2Fe-2S] ferredoxin (R12423, EC 2.8.1.8). Catalysed by lipoyl synthase: lipA (MMH89_01400).
3. From the substrate of step 1: Octanoyl-[acp] <=> [Glycine cleavage system H]-N6-octanoyl-L-lysine. Octanoyl-[acp] + Glycine cleavage system H <=> [Glycine cleavage system H]-N6-octanoyl-L-lysine + Acyl-carrier protein (R12428, EC 2.3.1.181). Catalysed by lipoyl(octanoyl) transferase: lipB.
4. [Glycine cleavage system H]-N6-octanoyl-L-lysine <=> Dihydrolipoylprotein. [Glycine cleavage system H]-N6-octanoyl-L-lysine + [Fe-S] cluster scaffold protein carrying a [4Fe-4S]2+ cluster + 2 S-Adenosyl-L-methionine + 2 Reduced [2Fe-2S] ferredoxin + 8 H+ <=> Dihydrolipoylprotein + [Fe-S] cluster scaffold protein + 2 Hydrogen sulfide + 4 Fe2+ + 2 L-Methionine + 2 5'-Deoxyadenosine + 2 Oxidized [2Fe-2S] ferredoxin (R12424, EC 2.8.1.8). Catalysed by lipoyl synthase: lipA.

## Citrate cycle (TCA cycle, Krebs cycle) (module M00009, partly present)
1. Acetyl-CoA + Oxaloacetate <=> Citrate. Reaction R00351 (gltA), as in step 1 of module M00010.
2. Citrate <=> Isocitrate. Reaction R01325 (acnA), as in step 2 of module M00010. Then: Reaction R01900 (acnA), as in step 2 of module M00010. Alternatively: Reaction R01324 (acnA), as in step 2 of module M00010.
3. Isocitrate <=> 2-Oxoglutarate. Reaction R01899 (icd), as in step 3 of module M00010. Then: Reaction R00268 (icd), as in step 3 of module M00010. Alternatively: Reaction R00267 (icd), as in step 3 of module M00010.
4. 2-Oxoglutarate + Enzyme N6-(lipoyl)lysine => [Dihydrolipoyllysine-residue succinyltransferase] S-succinyldihydrolipoyllysine. 2-Oxoglutarate + Thiamin diphosphate <=> 3-Carboxy-1-hydroxypropyl-ThPP + CO2 (R00621, EC 1.2.4.2). Catalysed by 2-oxoglutarate dehydrogenase E1 component: MMH89_01785. Then: 3-Carboxy-1-hydroxypropyl-ThPP + Enzyme N6-(lipoyl)lysine <=> [Dihydrolipoyllysine-residue succinyltransferase] S-succinyldihydrolipoyllysine + Thiamin diphosphate (R03316, EC 1.2.4.2). Catalysed by 2-oxoglutarate dehydrogenase E1 component: MMH89_01785. Alternatively: 2-Oxoglutarate + Enzyme N6-(lipoyl)lysine <=> [Dihydrolipoyllysine-residue succinyltransferase] S-succinyldihydrolipoyllysine + CO2 (R01700, EC 1.2.4.2). Catalysed by 2-oxoglutarate dehydrogenase E1 component: MMH89_01785.
5. [Dihydrolipoyllysine-residue succinyltransferase] S-succinyldihydrolipoyllysine => Succinyl-CoA + Enzyme N6-(dihydrolipoyl)lysine. Succinyl-CoA + Enzyme N6-(dihydrolipoyl)lysine <=> CoA + [Dihydrolipoyllysine-residue succinyltransferase] S-succinyldihydrolipoyllysine (R02570, EC 2.3.1.61). Catalysed by 2-oxoglutarate dehydrogenase E2 component (dihydrolipoamide succinyltransferase): odhB (MMH89_01790).
6. Enzyme N6-(dihydrolipoyl)lysine <=> Enzyme N6-(lipoyl)lysine. Enzyme N6-(dihydrolipoyl)lysine + NAD+ <=> Enzyme N6-(lipoyl)lysine + NADH + H+ (R07618, EC 1.8.1.4). Catalysed by dihydrolipoyl dehydrogenase: lpdA (MMH89_01140).
7. Succinyl-CoA <=> Succinate. ATP + Succinate + CoA <=> ADP + Orthophosphate + Succinyl-CoA (R00405, EC 6.2.1.5). Catalysed by succinyl-CoA synthetase alpha subunit: sucD (MMH89_01800); succinyl-CoA synthetase beta subunit: sucC (MMH89_01795).
8. Succinate <=> Fumarate. Quinone + Succinate <=> Hydroquinone + Fumarate (R02164, EC 1.3.5.1). Catalysed by succinate dehydrogenase flavoprotein subunit: sdhA (MMH89_01775); succinate dehydrogenase iron-sulfur subunit: MMH89_01780.
9. Fumarate <=> (S)-Malate. (S)-Malate <=> Fumarate + H2O (R01082, EC 4.2.1.2). Catalysed by fumarate hydratase, class II: MMH89_01615.
10. (S)-Malate <=> Oxaloacetate. (S)-Malate + NAD+ <=> Oxaloacetate + NADH + H+ (R00342, EC 1.1.1.37). Catalysed by malate dehydrogenase: MMH89_02890.

## Pyrimidine ribonucleotide biosynthesis, UMP => UDP/UTP,CDP/CTP (module M00052, partly present)
1. UMP <=> UDP. ATP + UMP <=> ADP + UDP (R00158, EC 2.7.4.22). Catalysed by uridylate kinase: pyrH (MMH89_00570).
2. UDP <=> UTP. ATP + UDP <=> ADP + UTP (R00156, EC 2.7.4.6). Catalysed by nucleoside-diphosphate kinase: ndk.
3. UTP <=> CTP. Reaction R00571 or R00573. No gene is listed for this step.
4. CTP <=> CDP. ATP + CDP <=> ADP + CTP (R00570, EC 2.7.4.6). Catalysed by nucleoside-diphosphate kinase: ndk.

## Pentose phosphate pathway, non-oxidative phase, fructose-6P => ribose-5P (module M00007, partly present)
1. D-Fructose 6-phosphate + D-Glyceraldehyde 3-phosphate <=> D-Erythrose 4-phosphate + D-Xylulose 5-phosphate (R01067, EC 2.2.1.1). Catalysed by transketolase: MMH89_04665.
2. D-Erythrose 4-phosphate + D-Fructose 6-phosphate <=> Sedoheptulose 7-phosphate + D-Glyceraldehyde 3-phosphate. Reaction R08575. No gene is listed for this step.
3. Sedoheptulose 7-phosphate + D-Glyceraldehyde 3-phosphate <=> D-Ribose 5-phosphate + D-Xylulose 5-phosphate (R01641, EC 2.2.1.1). Catalysed by transketolase: MMH89_04665.
4. D-Xylulose 5-phosphate <=> D-Ribulose 5-phosphate. Reaction R01529. No gene is listed for this step.
5. D-Ribulose 5-phosphate <=> D-Ribose 5-phosphate. D-Ribose 5-phosphate <=> D-Ribulose 5-phosphate (R01056, EC 5.3.1.6). Catalysed by ribose 5-phosphate isomerase A: rpiA (MMH89_04635).

## Adenine ribonucleotide biosynthesis, IMP => ADP,ATP (module M00049, partly present)
1. IMP <=> N6-(1,2-Dicarboxyethyl)-AMP. Reaction R01135. No gene is listed for this step.
2. N6-(1,2-Dicarboxyethyl)-AMP <=> AMP. Reaction R01083. No gene is listed for this step.
3. AMP <=> ADP. ATP + AMP <=> 2 ADP (R00127, EC 2.7.4.3). Catalysed by adenylate kinase: MMH89_00920.
4. ADP <=> ATP. ATP + NDP <=> ADP + Nucleoside triphosphate (R00331, EC 2.7.4.6). Catalysed by nucleoside-diphosphate kinase: ndk.

## Further reactions
3-Oxohexanoyl-CoA <=> Butanoyl-CoA + Acetyl-CoA. Acetyl-CoA + Butanoyl-CoA <=> CoA + 3-Oxohexanoyl-CoA (R01177, EC 2.3.1.9). Catalysed by acetyl-CoA C-acetyltransferase: MMH89_01530.
Acetoacetyl-CoA <=> Acetyl-CoA. 2 Acetyl-CoA <=> CoA + Acetoacetyl-CoA (R00238, EC 2.3.1.9). Catalysed by acetyl-CoA C-acetyltransferase: MMH89_01530.
D-Glyceraldehyde 3-phosphate + Glycerone phosphate <=> D-Fructose 1,6-bisphosphate. D-Fructose 1,6-bisphosphate <=> Glycerone phosphate + D-Glyceraldehyde 3-phosphate (R01068, EC 4.1.2.13). Catalysed by fructose-bisphosphate aldolase, class II: MMH89_04780.
D-Erythrose 4-phosphate + Glycerone phosphate <=> Sedoheptulose 1,7-bisphosphate. Sedoheptulose 1,7-bisphosphate <=> Glycerone phosphate + D-Erythrose 4-phosphate (R01829, EC 4.1.2.13). Catalysed by fructose-bisphosphate aldolase, class II: MMH89_04780.
Dihydrofolate <=> Tetrahydrofolate. Tetrahydrofolate + NAD+ <=> Dihydrofolate + NADH + H+ (R00936, EC 1.5.1.3). Catalysed by dihydrofolate reductase: MMH89_00955.
Dihydrofolate <=> Tetrahydrofolate. Tetrahydrofolate + NADP+ <=> Dihydrofolate + NADPH + H+ (R00939, EC 1.5.1.3). Catalysed by dihydrofolate reductase: MMH89_00955.
L-Methionine <=> S-Adenosyl-L-methionine. Orthophosphate + Diphosphate + S-Adenosyl-L-methionine <=> ATP + L-Methionine + H2O (R00177, EC 2.5.1.6). Catalysed by S-adenosylmethionine synthetase: metK (MMH89_00365).
Glycine <=> L-Serine. 5,10-Methylenetetrahydrofolate + Glycine + H2O <=> Tetrahydrofolate + L-Serine (R00945, EC 2.1.2.1). Catalysed by glycine hydroxymethyltransferase: MMH89_03795.
L-Glutamate <=> L-Glutamyl-tRNA(Glu). tRNA(Glu) + L-Glutamate + ATP <=> L-Glutamyl-tRNA(Glu) + Diphosphate + AMP (R05578, EC 6.1.1.17, 6.1.1.24). Catalysed by glutamyl-tRNA synthetase: gltX (MMH89_03205).
Glycine <=> Ammonia. Glycine + Tetrahydrofolate + NAD+ <=> 5,10-Methylenetetrahydrofolate + Ammonia + CO2 + NADH + H+ (R01221, EC 1.4.1.27). Catalysed by dihydrolipoyl dehydrogenase: lpdA.
2-Polyprenyl-6-hydroxyphenol <=> 2-Polyprenyl-6-methoxyphenol. 2-Polyprenyl-6-hydroxyphenol + S-Adenosyl-L-methionine <=> 2-Polyprenyl-6-methoxyphenol + S-Adenosyl-L-homocysteine (R08769, EC 2.1.1.222). Catalysed by 2-polyprenyl-6-hydroxyphenyl methylase / 3-demethylubiquinone-9 3-methyltransferase: ubiG (MMH89_03165).
5-Methoxy-2-methyl-3-(all-trans-polyprenyl)benzene-1,4-diol <=> 3-Demethylubiquinol. 5-Methoxy-2-methyl-3-(all-trans-polyprenyl)benzene-1,4-diol + Reduced acceptor + Oxygen <=> 3-Demethylubiquinol + Acceptor + H2O (R12067, EC 1.14.99.60). Catalysed by 3-demethoxyubiquinol 3-hydroxylase: MMH89_04855.
3-Demethylubiquinol <=> Ubiquinol. S-Adenosyl-L-methionine + 3-Demethylubiquinol <=> S-Adenosyl-L-homocysteine + Ubiquinol (R12657, EC 2.1.1.64). Catalysed by 2-polyprenyl-6-hydroxyphenyl methylase / 3-demethylubiquinone-9 3-methyltransferase: ubiG.
2,3,4,5-Tetrahydrodipicolinate <=> N-Succinyl-2-L-amino-6-oxoheptanedioate. Succinyl-CoA + 2,3,4,5-Tetrahydrodipicolinate + H2O <=> CoA + N-Succinyl-2-L-amino-6-oxoheptanedioate (R04365, EC 2.3.1.117). Catalysed by 2,3,4,5-tetrahydropyridine-2,6-dicarboxylate N-succinyltransferase: MMH89_03775.
(Z)-But-2-ene-1,2,3-tricarboxylate <=> (2S,3R)-3-Hydroxybutane-1,2,3-tricarboxylate. (2S,3R)-3-Hydroxybutane-1,2,3-tricarboxylate <=> (Z)-But-2-ene-1,2,3-tricarboxylate + H2O (R04425, EC 4.2.1.99). Catalysed by aconitate hydratase A / 2-methylisocitrate dehydratase: acnA.
Oxaloacetate <=> L-Aspartate. L-Aspartate + 2-Oxoglutarate <=> Oxaloacetate + L-Glutamate (R00355, EC 2.6.1.1). Catalysed by aspartate aminotransferase: MMH89_01640.
Anthraniloyl-CoA <=> 2-Methylquinolin-4-ol. Anthraniloyl-CoA + 2 Malonyl-CoA <=> 2-Methylquinolin-4-ol + 3 CO2 + 3 CoA (R12049, EC 2.3.1.-). Catalysed by acyl carrier protein: acpP (MMH89_02790).
(2R)-3-Sulfolactate <=> 3-Sulfopyruvate. (2R)-3-Sulfolactate + NAD+ <=> 3-Sulfopyruvate + NADH + H+ (R07136, EC 1.1.1.37). Catalysed by malate dehydrogenase: MMH89_02890.
L-Tyrosine <=> 3-(4-Hydroxyphenyl)pyruvate. L-Tyrosine + 2-Oxoglutarate <=> 3-(4-Hydroxyphenyl)pyruvate + L-Glutamate (R00734, EC 2.6.1.1). Catalysed by aspartate aminotransferase: MMH89_01640.
GDP <=> GTP. ATP + GDP <=> ADP + GTP (R00330, EC 2.7.4.6). Catalysed by nucleoside-diphosphate kinase: ndk.
(S)-Malate <=> Pyruvate + CO2. (S)-Malate + NADP+ <=> Pyruvate + CO2 + NADPH + H+ (R00216, EC 1.1.1.40). Catalysed by malate dehydrogenase (oxaloacetate-decarboxylating)(NADP+): MMH89_03035.
Dihydrolipoylprotein <=> Lipoylprotein. Dihydrolipoylprotein + NAD+ <=> Lipoylprotein + NADH + H+ (R03815, EC 1.8.1.4). Catalysed by dihydrolipoyl dehydrogenase: lpdA.
3-(Methylthio)propanoyl-CoA <=> 3-(Methylthio)acryloyl-CoA. 3-(Methylthio)propanoyl-CoA + Acceptor <=> 3-(Methylthio)acryloyl-CoA + Reduced acceptor (R11130, EC 1.3.99.41). Catalysed by 3-(methylsulfanyl)propanoyl-CoA dehydrogenase: MMH89_01620.
Phenylpyruvate <=> L-Phenylalanine. L-Phenylalanine + 2-Oxoglutarate <=> Phenylpyruvate + L-Glutamate (R00694, EC 2.6.1.1). Catalysed by aspartate aminotransferase: MMH89_01640.
Ubiquinone + NADH + H+ => Ubiquinol + NAD+. Ubiquinone + NADH + H+ + 4 H+ <=> Ubiquinol + NAD+ + 4 H+ (R11945, EC 7.1.1.2). Catalysed by NADH-quinone oxidoreductase subunit A: ndhC (MMH89_01275); NADH-quinone oxidoreductase subunit B: MMH89_01280; NADH-quinone oxidoreductase subunit C: MMH89_01285; NADH-quinone oxidoreductase subunit D: MMH89_01290; NADH-quinone oxidoreductase subunit F: nuoF (MMH89_01300); NADH-quinone oxidoreductase subunit H: nuoH (MMH89_01310); NADH-quinone oxidoreductase subunit I: nuoI (MMH89_01315); NADH-quinone oxidoreductase subunit K: nuoK (MMH89_01325); NADH-quinone oxidoreductase subunit L: nuoL (MMH89_01330).
2-Oxoadipate <=> Glutaryl-CoA. 2-Oxoadipate + CoA + NAD+ <=> Glutaryl-CoA + CO2 + NADH + H+ (R01933, EC 1.2.1.-). Catalysed by dihydrolipoyl dehydrogenase: lpdA; 2-oxoglutarate dehydrogenase E2 component (dihydrolipoamide succinyltransferase): odhB.
(4R)-4-Hydroxy-2-oxoglutarate <=> L-erythro-4-Hydroxyglutamate. L-erythro-4-Hydroxyglutamate + 2-Oxoglutarate <=> (4R)-4-Hydroxy-2-oxoglutarate + L-Glutamate (R05052, EC 2.6.1.1). Catalysed by aspartate aminotransferase: MMH89_01640.
Pyruvate <=> Acetyl-CoA. Pyruvate + CoA + NAD+ <=> Acetyl-CoA + CO2 + NADH + H+ (R00209, EC 1.2.1.104). Catalysed by pyruvate dehydrogenase E1 component: aceE (MMH89_01130); dihydrolipoyl dehydrogenase: lpdA; pyruvate dehydrogenase E2 component (dihydrolipoyllysine-residue acetyltransferase): MMH89_01135.
L-Cysteate <=> 3-Sulfopyruvate. L-Cysteate + 2-Oxoglutarate <=> 3-Sulfopyruvate + L-Glutamate (R02433, EC 2.6.1.1). Catalysed by aspartate aminotransferase: MMH89_01640.
3-Sulfinylpyruvate <=> 3-Sulfino-L-alanine. 3-Sulfino-L-alanine + 2-Oxoglutarate <=> 3-Sulfinylpyruvate + L-Glutamate (R02619, EC 2.6.1.1). Catalysed by aspartate aminotransferase: MMH89_01640.
Mercaptopyruvate <=> L-Cysteine. L-Cysteine + 2-Oxoglutarate <=> Mercaptopyruvate + Glutamate (R00896, EC 2.6.1.1). Catalysed by aspartate aminotransferase: MMH89_01640.
2-Oxoglutarate <=> Succinyl-CoA. 2-Oxoglutarate + CoA + NAD+ <=> Succinyl-CoA + CO2 + NADH + H+ (R08549, EC 1.2.1.105). Catalysed by 2-oxoglutarate dehydrogenase E1 component: MMH89_01785; dihydrolipoyl dehydrogenase: lpdA; 2-oxoglutarate dehydrogenase E2 component (dihydrolipoamide succinyltransferase): odhB.
Itaconate <=> Itaconyl-CoA. ATP + Itaconate + CoA <=> ADP + Orthophosphate + Itaconyl-CoA (R02404, EC 6.2.1.5). Catalysed by succinyl-CoA synthetase alpha subunit: sucD; succinyl-CoA synthetase beta subunit: sucC.
Dihydrofolate <=> Folate. Dihydrofolate + NAD+ <=> Folate + NADH + H+ (R02235, EC 1.5.1.3). Catalysed by dihydrofolate reductase: MMH89_00955.
Folate <=> Tetrahydrofolate. Tetrahydrofolate + 2 NAD+ <=> Folate + 2 NADH + 2 H+ (R00937, EC 1.5.1.3). Catalysed by dihydrofolate reductase: MMH89_00955.
Folate <=> Tetrahydrofolate. Tetrahydrofolate + 2 NADP+ <=> Folate + 2 NADPH + 2 H+ (R00940, EC 1.5.1.3). Catalysed by dihydrofolate reductase: MMH89_00955.
Dihydrofolate <=> Folate. Dihydrofolate + NADP+ <=> Folate + NADPH + H+ (R02236, EC 1.5.1.3). Catalysed by dihydrofolate reductase: MMH89_00955.
dADP <=> dAMP. ATP + dAMP <=> ADP + dADP (R01547, EC 2.7.4.3). Catalysed by adenylate kinase: MMH89_00920.
D-Fructose 1-phosphate <=> Glycerone phosphate. D-Fructose 1-phosphate <=> Glycerone phosphate + D-Glyceraldehyde (R02568, EC 4.1.2.13). Catalysed by fructose-bisphosphate aldolase, class II: MMH89_04780.
dCTP <=> dUTP. dCTP + H2O <=> dUTP + Ammonia (R02325, EC 3.5.4.13). Catalysed by dCTP deaminase: dcd (MMH89_04610).
dUDP <=> dUMP. ATP + dUMP <=> ADP + dUDP (R02098, EC 2.7.4.9). Catalysed by dTMP kinase: tmk.
L-Serine <=> 5,10-Methylenetetrahydromethanopterin. L-Serine + 5,6,7,8-Tetrahydromethanopterin <=> 5,10-Methylenetetrahydromethanopterin + Glycine + H2O (R09099, EC 2.1.2.1). Catalysed by glycine hydroxymethyltransferase: MMH89_03795.
Heme <=> Heme O. Heme + H2O + trans,trans-Farnesyl diphosphate <=> Heme O + Diphosphate (R07411, EC 2.5.1.141). Catalysed by heme o synthase: cyoE (MMH89_04480).
Heme O <=> Heme A. Heme O + H2O + 2 Acceptor <=> Heme A + 2 Reduced acceptor (R07412, EC 1.17.99.9). Catalysed by heme a synthase: MMH89_04475.
Thiamin diphosphate <=> Thiamin triphosphate. Thiamin diphosphate + ADP <=> Thiamin triphosphate + AMP (R11319, EC 2.7.4.3). Catalysed by adenylate kinase: MMH89_00920.
Menaquinone <=> Menaquinol. Menaquinone + H+ + NADH <=> Menaquinol + NAD+ (R02964, EC 1.6.5.2). Catalysed by NAD(P)H dehydrogenase (quinone): MMH89_00555.
2-Polyprenyl-3-methyl-6-methoxy-1,4-benzoquinone <=> 2-Polyprenyl-3-methyl-5-hydroxy-6-methoxy-1,4-benzoquinone. 2-Polyprenyl-3-methyl-6-methoxy-1,4-benzoquinone + Reduced acceptor + Oxygen <=> 2-Polyprenyl-3-methyl-5-hydroxy-6-methoxy-1,4-benzoquinone + Acceptor + H2O (R08775, EC 1.14.13.-). Catalysed by 3-demethoxyubiquinol 3-hydroxylase: MMH89_04855.
Links Ubiquinol and Ubiquinone. 2 Ubiquinol + Oxygen + 4 H+ <=> 2 Ubiquinone + 2 H2O + 4 H+ (R11325, EC 7.1.1.7). Catalysed by cytochrome bd ubiquinol oxidase subunit I: MMH89_00005; cytochrome bd ubiquinol oxidase subunit II: MMH89_04885.
NAD+ <=> NADP+. ATP + NAD+ <=> ADP + NADP+ (R00104, EC 2.7.1.23). Catalysed by NAD+ kinase: MMH89_04060.
Thymidine <=> dTMP. ATP + Thymidine <=> ADP + dTMP (R01567, EC 2.7.1.21). Catalysed by thymidine kinase: MMH89_01375.
Tetrahydrobiopterin <=> 7,8-Dihydrobiopterin. Tetrahydrobiopterin + NADP+ <=> 7,8-Dihydrobiopterin + NADPH + H+ (R11765, EC 1.5.1.3). Catalysed by dihydrofolate reductase: MMH89_00955.
Phosphatidylglycerophosphate <=> Phosphatidylglycerol. Phosphatidylglycerophosphate + H2O <=> Phosphatidylglycerol + Orthophosphate (R02029, EC 3.1.3.27). Catalysed by phosphatidylglycerophosphatase A: MMH89_03780.
Cys-Gly <=> Glycine + L-Cysteine. Cys-Gly + H2O <=> L-Cysteine + Glycine (R00899, EC 3.4.11.1). Catalysed by leucyl aminopeptidase: MMH89_02145.
R-S-Cysteinylglycine <=> S-Substituted L-cysteine. R-S-Cysteinylglycine + H2O <=> S-Substituted L-cysteine + Glycine (R04951, EC 3.4.11.1). Catalysed by leucyl aminopeptidase: MMH89_02145.
ITP <=> IDP. ATP + IDP <=> ADP + ITP (R00722, EC 2.7.4.6). Catalysed by nucleoside-diphosphate kinase: ndk.
Deoxyuridine <=> dUMP. ATP + Deoxyuridine <=> ADP + dUMP (R02099, EC 2.7.1.21). Catalysed by thymidine kinase: MMH89_01375.
Phylloquinone <=> Phylloquinol. Phylloquinone + NADH + H+ <=> Phylloquinol + NAD+ (R03816, EC 1.6.5.2). Catalysed by NAD(P)H dehydrogenase (quinone): MMH89_00555.
Glutaminyl-tRNA <=> L-Glutamyl-tRNA(Gln). Glutaminyl-tRNA + L-Glutamate + Orthophosphate + ADP <=> L-Glutamyl-tRNA(Gln) + L-Glutamine + ATP + H2O (R03905, EC 6.3.5.7). Catalysed by aspartyl-tRNA(Asn)/glutamyl-tRNA(Gln) amidotransferase subunit A: gatA (MMH89_02755); aspartyl-tRNA(Asn)/glutamyl-tRNA(Gln) amidotransferase subunit B: gatB (MMH89_02760).
L-Glutamyl-tRNA(Gln) <=> L-Glutamate. ATP + L-Glutamate + tRNA(Gln) <=> AMP + Diphosphate + L-Glutamyl-tRNA(Gln) (R03651, EC 6.1.1.24). Catalysed by nondiscriminating glutamyl-tRNA synthetase: gltX.
L-Selenomethionine <=> Selenomethionyl-tRNA(Met). ATP + L-Selenomethionine + tRNA(Met) <=> AMP + Diphosphate + Selenomethionyl-tRNA(Met) (R04773, EC 6.1.1.10). Catalysed by methionyl-tRNA synthetase: metG (MMH89_04695).

## Other genes on the map
petA (MMH89_04540): ubiquinol-cytochrome c reductase iron-sulfur subunit [K00411; EC 7.1.1.8]
MMH89_04535: cytochrome b N-terminal domain-containing protein [K00412]
MMH89_00375: fatty acid desaturase [K00507; EC 1.14.19.1]
atpB (MMH89_04790): F0F1 ATP synthase subunit A [K02108]
atpE (MMH89_04795): F0F1 ATP synthase subunit C [K02110]
atpA (MMH89_04810): F0F1 ATP synthase subunit alpha [K02111; EC 7.1.2.2, 7.2.2.1]
atpD (MMH89_04820): F0F1 ATP synthase subunit beta [K02112; EC 7.1.2.2, 7.2.2.1]
atpG (MMH89_04815): ATP synthase F1 subunit gamma [K02115]
ctaD (MMH89_00965): cytochrome c oxidase subunit I [K02274; EC 7.1.1.9]
coxB (MMH89_00960): cytochrome c oxidase subunit II [K02275; EC 7.1.1.9]
MMH89_00975: cytochrome c oxidase subunit 3 [K02276; EC 7.1.1.9]
MMH89_01415: D-alanyl-D-alanine carboxypeptidase [K07258; EC 3.4.16.4]

## Modules complete in this genome
Deoxyribonucleotide biosynthesis, ADP/GDP/CDP/UDP => dATP/dGTP/dCTP/dUTP (M00053)
Citrate cycle, first carbon oxidation, oxaloacetate => 2-oxoglutarate (M00010)
Cytochrome c oxidase, prokaryotes (M00155)
Pyruvate oxidation, pyruvate => acetyl-CoA (M00307)
Lipoic acid biosynthesis, plants and bacteria, octanoyl-ACP => dihydrolipoyl-E2/H (M00881)
Pyrimidine deoxyribonucleotide biosynthesis, UDP => dTTP (M00938)
